One subsystem of AGORA2 Acinetobacter baumannii WC A 694, a genome-scale metabolic model of Acinetobacter baumannii WC A 694, version 2.01: 13 reactions and 8 genes.

reaction | equation | compartment | EC | gene rule | PMID
Cobinamide adenyltransferase | ATP + Cobinamide + H+ ⇌ Adenosyl cobinamide + triphosphate(5-) | cytosol | 2.5.1.17 | - | -
Adenosyl cobinamide kinase | Adenosyl cobinamide + ATP → Adenosyl cobinamide phosphate + ADP + H+ | cytosol | 2.7.1.156 | ACINWCA694_RS07080 | -
Adenosyl cobinamide phosphate guanyltransferase | Adenosyl cobinamide phosphate + GTP + H+ → Adenosine-GDP-cobinamide + Diphosphate | cytosol | 2.7.1.156 | 903925.3.458_35.peg | -
Adenosylcobalamin 5-phosphate synthase | Adenosine-GDP-cobinamide + N1-(alpha-D-ribosyl)-5,6-dimethylbenzimidazole → Adenosylcobalamin + GMP + H+ | cytosol | 3.1.3.73 | 903925.3.462_38.peg | -
Adenosyl cobinamide kinase (GTP) | Adenosyl cobinamide + GTP → Adenosyl cobinamide phosphate + GDP + H+ | cytosol | 2.7.1.156 | ACINWCA694_RS07080 | -
Oxygen Independent coproporphyrinogen-III oxidase | 2 S-Adenosyl-L-methionine + Coproporphyrinogen III → 2 CO2 + 2 5-Deoxyadenosine + 2 L-methionine + Protoporphyrinogen IX | cytosol | 1.3.99.22 | - | -
protoporphyrinogen oxidase (anaerobic) | 3 Fumarate + Protoporphyrinogen IX → Protoporphyrin + 3 Succinate | cytosol | 1.3.3.4 | - | -
cob(I)yrinic acid a,c-diamide adenosyltransferase | ATP + Cob(I)yrinate a,c diamide + H+ → Adenosyl cobyrinate diamide + triphosphate(5-) | cytosol | 2.5.1.17 | 903925.3.296_30.peg | -
alpha-ribazole 5-phosphate phosphatase | N1-(5-Phospho-alpha-D-ribosyl)-5,6-dimethylbenzimidazole + H2O → phosphate + N1-(alpha-D-ribosyl)-5,6-dimethylbenzimidazole | cytosol | 3.1.3.- | ACINWCA694_RS07090 | -
S adenosyl L methionine uroporphyrinogen III C methyltransferase | S-Adenosyl-L-methionine + Uroporphyrinogen III ⇌ S-Adenosyl-L-homocysteine + H+ + Precorrin 1 | cytosol | - | ACINWCA694_RS23345 | -
S adenosyl L methionine precorrin 1 C methyltransferase | S-Adenosyl-L-methionine + Precorrin 1 ⇌ S-Adenosyl-L-homocysteine + dihydrosirohydrochlorin | cytosol | - | ACINWCA694_RS23345 | -
sirohydrochlorin dehydrogenase (NAD) | dihydrosirohydrochlorin + NAD+ → H+ + NADH + sirohydrochlorin | cytosol | 1.3.1.76, 2.1.1.107 | 903925.3.3788_1_2.peg or 903925.3.3788_1_2.peg or 903925.3.877_1_2.peg or 903925.3.877_1_2.peg | -
sirohydrochlorin ferrochelatase | Fe2+ + sirohydrochlorin → 3 H+ + Siroheme | cytosol | 2.1.1.107, 1.3.1.76, 4.99.1.4 | ACINWCA694_RS23345 | -

Genes: 903925.3.458_35.peg, ACINWCA694_RS07080, 903925.3.462_38.peg, 903925.3.296_30.peg, ACINWCA694_RS23345, ACINWCA694_RS07090, 903925.3.3788_1_2.peg, 903925.3.877_1_2.peg

Subsystem: Vitamin B12 metabolism